# Biosynthesis of secondary metabolites - Blochmannia endosymbiont of Polyrhachis (Hedomyrma) turneri 675 (part 1 of 2)
KEGG pathway bed01110
Organism: Blochmannia endosymbiont of Polyrhachis (Hedomyrma) turneri 675 (Prokaryotes > Bacteria > Enterobacteria > Blochmanniella)
Projected from a reference pathway through KEGG orthologs, so not all of it need apply to this organism.
Class: Pathway map

## Valine/isoleucine biosynthesis, pyruvate => valine / 2-oxobutanoate => isoleucine (module M00019, complete in this genome)
(1) Pyruvate <=> (S)-2-Acetolactate. (S)-2-Acetolactate + CO2 <=> 2 Pyruvate (R00226, EC 2.2.1.6). Catalysed by acetolactate synthase I/II/III large subunit: ilvG (BTURN675_592); acetolactate synthase II small subunit: ilvM (BTURN675_591).
(2) (S)-2-Acetolactate <=> 3-Hydroxy-3-methyl-2-oxobutanoic acid (R05071, EC 1.1.1.86). Catalysed by ketol-acid reductoisomerase: ilvC (BTURN675_587).
(3) 3-Hydroxy-3-methyl-2-oxobutanoic acid <=> (R)-2,3-Dihydroxy-3-methylbutanoate. (R)-2,3-Dihydroxy-3-methylbutanoate + NADP+ <=> 3-Hydroxy-3-methyl-2-oxobutanoic acid + NADPH + H+ (R04440, EC 1.1.1.86). Catalysed by ketol-acid reductoisomerase: ilvC.
* Alternative to steps 2-3: (S)-2-Acetolactate => (R)-2,3-Dihydroxy-3-methylbutanoate. (R)-2,3-Dihydroxy-3-methylbutanoate + NADP+ <=> (S)-2-Acetolactate + NADPH + H+ (R04439, EC 1.1.1.86). Catalysed by ketol-acid reductoisomerase: ilvC.
(4) (R)-2,3-Dihydroxy-3-methylbutanoate <=> 3-Methyl-2-oxobutanoic acid. (R)-2,3-Dihydroxy-3-methylbutanoate <=> 3-Methyl-2-oxobutanoic acid + H2O (R04441, EC 4.2.1.9). Catalysed by dihydroxy-acid dehydratase: ilvD (BTURN675_589).
(5) 3-Methyl-2-oxobutanoic acid <=> L-Valine. L-Valine + 2-Oxoglutarate <=> 3-Methyl-2-oxobutanoic acid + L-Glutamate (R01214, EC 2.6.1.42). Catalysed by branched-chain amino acid aminotransferase: ilvE (BTURN675_590).
(6) New starting compound: 2-Oxobutanoate <=> (S)-2-Aceto-2-hydroxybutanoate. Pyruvate + 2-Oxobutanoate <=> (S)-2-Aceto-2-hydroxybutanoate + CO2 (R08648, EC 2.2.1.6). Catalysed by acetolactate synthase I/II/III large subunit: ilvG; acetolactate synthase II small subunit: ilvM.
(7) (S)-2-Aceto-2-hydroxybutanoate <=> (R)-3-Hydroxy-3-methyl-2-oxopentanoate (R05069, EC 1.1.1.86). Catalysed by ketol-acid reductoisomerase: ilvC.
(8) (R)-3-Hydroxy-3-methyl-2-oxopentanoate <=> (R)-2,3-Dihydroxy-3-methylpentanoate. (R)-2,3-Dihydroxy-3-methylpentanoate + NADP+ <=> (R)-3-Hydroxy-3-methyl-2-oxopentanoate + NADPH + H+ (R05068, EC 1.1.1.86). Catalysed by ketol-acid reductoisomerase: ilvC.
(9) (R)-2,3-Dihydroxy-3-methylpentanoate <=> (S)-3-Methyl-2-oxopentanoic acid. (R)-2,3-Dihydroxy-3-methylpentanoate <=> (S)-3-Methyl-2-oxopentanoic acid + H2O (R05070, EC 4.2.1.9). Catalysed by dihydroxy-acid dehydratase: ilvD.
(10) (S)-3-Methyl-2-oxopentanoic acid <=> L-Isoleucine. L-Isoleucine + 2-Oxoglutarate <=> (S)-3-Methyl-2-oxopentanoic acid + L-Glutamate (R02199, EC 2.6.1.42). Catalysed by branched-chain amino acid aminotransferase: ilvE.

## Histidine biosynthesis, PRPP => histidine (module M00026, complete in this genome)
(1) 5-Phospho-alpha-D-ribose 1-diphosphate <=> 1-(5-Phospho-D-ribosyl)-ATP. 1-(5-Phospho-D-ribosyl)-ATP + Diphosphate <=> ATP + 5-Phospho-alpha-D-ribose 1-diphosphate (R01071, EC 2.4.2.17). Catalysed by ATP phosphoribosyltransferase: hisG (BTURN675_456).
(2) 1-(5-Phospho-D-ribosyl)-ATP <=> Phosphoribosyl-AMP. 1-(5-Phospho-D-ribosyl)-ATP + H2O <=> Phosphoribosyl-AMP + Diphosphate (R04035, EC 3.6.1.31). Catalysed by phosphoribosyl-AMP cyclohydrolase / phosphoribosyl-ATP pyrophosphohydrolase: hisI (BTURN675_463).
(3) Phosphoribosyl-AMP <=> 5-(5-Phospho-D-ribosylaminoformimino)-1-(5-phosphoribosyl)-imidazole-4-carboxamide. Phosphoribosyl-AMP + H2O <=> 5-(5-Phospho-D-ribosylaminoformimino)-1-(5-phosphoribosyl)-imidazole-4-carboxamide (R04037, EC 3.5.4.19). Catalysed by phosphoribosyl-AMP cyclohydrolase / phosphoribosyl-ATP pyrophosphohydrolase: hisI.
(4) 5-(5-Phospho-D-ribosylaminoformimino)-1-(5-phosphoribosyl)-imidazole-4-carboxamide <=> N-(5'-Phospho-D-1'-ribulosylformimino)-5-amino-1-(5''-phospho-D-ribosyl)-4-imidazolecarboxamide (R04640, EC 5.3.1.16). Catalysed by phosphoribosylformimino-5-aminoimidazole carboxamide ribotide isomerase: hisA (BTURN675_461).
(5) N-(5'-Phospho-D-1'-ribulosylformimino)-5-amino-1-(5''-phospho-D-ribosyl)-4-imidazolecarboxamide <=> D-erythro-1-(Imidazol-4-yl)glycerol 3-phosphate. N-(5'-Phospho-D-1'-ribulosylformimino)-5-amino-1-(5''-phospho-D-ribosyl)-4-imidazolecarboxamide + L-Glutamine <=> D-erythro-1-(Imidazol-4-yl)glycerol 3-phosphate + 1-(5'-Phosphoribosyl)-5-amino-4-imidazolecarboxamide + L-Glutamate (R04558, EC 4.3.2.10). Catalysed by imidazole glycerol-phosphate synthase subunit HisF: hisF (BTURN675_462); imidazole glycerol-phosphate synthase subunit HisH: hisH (BTURN675_460).
(6) D-erythro-1-(Imidazol-4-yl)glycerol 3-phosphate <=> 3-(Imidazol-4-yl)-2-oxopropyl phosphate. D-erythro-1-(Imidazol-4-yl)glycerol 3-phosphate <=> 3-(Imidazol-4-yl)-2-oxopropyl phosphate + H2O (R03457, EC 4.2.1.19). Catalysed by imidazoleglycerol-phosphate dehydratase / histidinol-phosphatase: hisB (BTURN675_459).
(7) 3-(Imidazol-4-yl)-2-oxopropyl phosphate <=> L-Histidinol phosphate. L-Histidinol phosphate + 2-Oxoglutarate <=> 3-(Imidazol-4-yl)-2-oxopropyl phosphate + L-Glutamate (R03243, EC 2.6.1.9). Catalysed by histidinol-phosphate aminotransferase: hisC (BTURN675_458).
(8) L-Histidinol phosphate <=> L-Histidinol. L-Histidinol phosphate + H2O <=> L-Histidinol + Orthophosphate (R03013, EC 3.1.3.15). Catalysed by imidazoleglycerol-phosphate dehydratase / histidinol-phosphatase: hisB.
(9) L-Histidinol <=> L-Histidinal. L-Histidinol + NAD+ <=> L-Histidinal + NADH + H+ (R03012, EC 1.1.1.23). Catalysed by histidinol dehydrogenase: hisD (BTURN675_457).
(10) L-Histidinal <=> L-Histidine. L-Histidinal + H2O + NAD+ <=> L-Histidine + NADH + H+ (R01163, EC 1.1.1.23). Catalysed by histidinol dehydrogenase: hisD.

## Shikimate pathway, phosphoenolpyruvate + erythrose-4P => chorismate (module M00022, complete in this genome)
(1) Phosphoenolpyruvate + D-Erythrose 4-phosphate <=> 2-Dehydro-3-deoxy-D-arabino-heptonate 7-phosphate. Phosphoenolpyruvate + D-Erythrose 4-phosphate + H2O <=> 2-Dehydro-3-deoxy-D-arabino-heptonate 7-phosphate + Orthophosphate (R01826, EC 2.5.1.54). Catalysed by 3-deoxy-7-phosphoheptulonate synthase: aroF (BTURN675_172).
(2) 2-Dehydro-3-deoxy-D-arabino-heptonate 7-phosphate <=> 3-Dehydroquinate. 2-Dehydro-3-deoxy-D-arabino-heptonate 7-phosphate <=> 3-Dehydroquinate + Orthophosphate (R03083, EC 4.2.3.4). Catalysed by 3-dehydroquinate synthase: aroB (BTURN675_570).
(3) 3-Dehydroquinate <=> 3-Dehydroshikimate. 3-Dehydroquinate <=> 3-Dehydroshikimate + H2O (R03084, EC 4.2.1.10). Catalysed by 3-dehydroquinate dehydratase II: aroQ (BTURN675_264).
(4) 3-Dehydroshikimate <=> Shikimate. Shikimate + NADP+ <=> 3-Dehydroshikimate + NADPH + H+ (R02413, EC 1.1.1.25). Catalysed by shikimate dehydrogenase: aroE (BTURN675_215).
(5) Shikimate <=> Shikimate 3-phosphate. ATP + Shikimate <=> ADP + Shikimate 3-phosphate (R02412, EC 2.7.1.71). Catalysed by shikimate kinase: aroK (BTURN675_571).
(6) Shikimate 3-phosphate <=> 5-O-(1-Carboxyvinyl)-3-phosphoshikimate. Phosphoenolpyruvate + Shikimate 3-phosphate <=> Orthophosphate + 5-O-(1-Carboxyvinyl)-3-phosphoshikimate (R03460, EC 2.5.1.19). Catalysed by 3-phosphoshikimate 1-carboxyvinyltransferase: aroA (BTURN675_372).
(7) 5-O-(1-Carboxyvinyl)-3-phosphoshikimate <=> Chorismate. 5-O-(1-Carboxyvinyl)-3-phosphoshikimate <=> Chorismate + Orthophosphate (R01714, EC 4.2.3.5). Catalysed by chorismate synthase: aroC (BTURN675_495).

## Tryptophan biosynthesis, chorismate => tryptophan (module M00023, complete in this genome)
(1) Chorismate <=> Anthranilate. Chorismate + Ammonia <=> Anthranilate + Pyruvate + H2O (R00985, EC 4.1.3.27). Catalysed by anthranilate synthase component I: trpE (BTURN675_416); anthranilate synthase component II: trpG (BTURN675_417). Alternatively: Chorismate + L-Glutamine <=> Anthranilate + Pyruvate + L-Glutamate (R00986, EC 4.1.3.27). Catalysed by anthranilate synthase component I: trpE; anthranilate synthase component II: trpG.
(2) Anthranilate <=> N-(5-Phospho-D-ribosyl)anthranilate. N-(5-Phospho-D-ribosyl)anthranilate + Diphosphate <=> Anthranilate + 5-Phospho-alpha-D-ribose 1-diphosphate (R01073, EC 2.4.2.18). Catalysed by anthranilate phosphoribosyltransferase: trpD (BTURN675_418).
(3) N-(5-Phospho-D-ribosyl)anthranilate <=> 1-(2-Carboxyphenylamino)-1-deoxy-D-ribulose 5-phosphate (R03509, EC 5.3.1.24). Catalysed by indole-3-glycerol phosphate synthase / phosphoribosylanthranilate isomerase: trpC (BTURN675_419).
(4) 1-(2-Carboxyphenylamino)-1-deoxy-D-ribulose 5-phosphate <=> Indoleglycerol phosphate. 1-(2-Carboxyphenylamino)-1-deoxy-D-ribulose 5-phosphate <=> Indoleglycerol phosphate + CO2 + H2O (R03508, EC 4.1.1.48). Catalysed by indole-3-glycerol phosphate synthase / phosphoribosylanthranilate isomerase: trpC.
(5) Indoleglycerol phosphate <=> L-Tryptophan. L-Serine + Indoleglycerol phosphate <=> L-Tryptophan + D-Glyceraldehyde 3-phosphate + H2O (R02722, EC 4.2.1.20). Catalysed by tryptophan synthase alpha chain: trpA (BTURN675_421); tryptophan synthase beta chain: trpB (BTURN675_420).

## Threonine biosynthesis, aspartate => homoserine => threonine (module M00018, complete in this genome)
(1) L-Aspartate <=> 4-Phospho-L-aspartate. ATP + L-Aspartate <=> ADP + 4-Phospho-L-aspartate (R00480, EC 2.7.2.4). Catalysed by bifunctional aspartokinase / homoserine dehydrogenase 1: thrA (BTURN675_106).
(2) 4-Phospho-L-aspartate <=> L-Aspartate 4-semialdehyde. L-Aspartate 4-semialdehyde + Orthophosphate + NADP+ <=> 4-Phospho-L-aspartate + NADPH + H+ (R02291, EC 1.2.1.11). Catalysed by aspartate-semialdehyde dehydrogenase: asd (BTURN675_573).
(3) L-Aspartate 4-semialdehyde <=> L-Homoserine. L-Homoserine + NAD+ <=> L-Aspartate 4-semialdehyde + NADH + H+ (R01773, EC 1.1.1.3). Catalysed by bifunctional aspartokinase / homoserine dehydrogenase 1: thrA. Alternatively: L-Homoserine + NADP+ <=> L-Aspartate 4-semialdehyde + NADPH + H+ (R01775, EC 1.1.1.3). Catalysed by bifunctional aspartokinase / homoserine dehydrogenase 1: thrA.
(4) L-Homoserine <=> O-Phospho-L-homoserine. ATP + L-Homoserine <=> ADP + O-Phospho-L-homoserine (R01771, EC 2.7.1.39). Catalysed by homoserine kinase: thrB (BTURN675_107).
(5) O-Phospho-L-homoserine <=> L-Threonine. O-Phospho-L-homoserine + H2O <=> L-Threonine + Orthophosphate (R01466, EC 4.2.3.1). Catalysed by threonine synthase: thrC (BTURN675_108).

## Leucine biosynthesis, 2-oxoisovalerate => 2-oxoisocaproate (module M00432, complete in this genome)
(1) 3-Methyl-2-oxobutanoic acid + Acetyl-CoA <=> alpha-Isopropylmalate. alpha-Isopropylmalate + CoA <=> Acetyl-CoA + 3-Methyl-2-oxobutanoic acid + H2O (R01213, EC 2.3.3.13). Catalysed by 2-isopropylmalate synthase: leuA (BTURN675_127).
(2) alpha-Isopropylmalate <=> (2R,3S)-3-Isopropylmalate. alpha-Isopropylmalate <=> 2-Isopropylmaleate + H2O (R03968, EC 4.2.1.33). Catalysed by 3-isopropylmalate/(R)-2-methylmalate dehydratase large subunit: leuC (BTURN675_125); 3-isopropylmalate/(R)-2-methylmalate dehydratase small subunit: leuD (BTURN675_124). Then: (2R,3S)-3-Isopropylmalate <=> 2-Isopropylmaleate + H2O (R04001, EC 4.2.1.33). Catalysed by 3-isopropylmalate/(R)-2-methylmalate dehydratase large subunit: leuC; 3-isopropylmalate/(R)-2-methylmalate dehydratase small subunit: leuD.
(3) (2R,3S)-3-Isopropylmalate => 4-Methyl-2-oxopentanoate. (2R,3S)-3-Isopropylmalate + NAD+ <=> (2S)-2-Isopropyl-3-oxosuccinate + NADH + H+ (R04426, EC 1.1.1.85). Catalysed by 3-isopropylmalate dehydrogenase: leuB (BTURN675_126). Then: 4-Methyl-2-oxopentanoate + CO2 <=> (2S)-2-Isopropyl-3-oxosuccinate (R01652). Non-enzymatic.

## Cysteine biosynthesis, serine => cysteine (module M00021, complete in this genome)
(1) L-Serine <=> O-Acetyl-L-serine. L-Serine + Acetyl-CoA <=> O-Acetyl-L-serine + CoA (R00586, EC 2.3.1.30). Catalysed by serine O-acetyltransferase: cysE (BTURN675_603).
(2) O-Acetyl-L-serine + Hydrogen sulfide <=> L-Cysteine. O-Acetyl-L-serine + Hydrogen sulfide <=> L-Cysteine + Acetate (R00897, EC 2.5.1.47). Catalysed by cysteine synthase: cysK (BTURN675_504).

## Ubiquinone biosynthesis, prokaryotes, chorismate (+ polyprenyl-PP) => ubiquinol (module M00117, partly present)
(1) Chorismate <=> 4-Hydroxybenzoate. Reaction R01302. No gene is listed for this step.
(2) 4-Hydroxybenzoate + all-trans-Polyprenyl diphosphate <=> 4-Hydroxy-3-polyprenylbenzoate. all-trans-Polyprenyl diphosphate + 4-Hydroxybenzoate <=> 4-Hydroxy-3-polyprenylbenzoate + Diphosphate (R05000, EC 2.5.1.39). Catalysed by 4-hydroxybenzoate polyprenyltransferase: ubiA (BTURN675_026).
(3) 4-Hydroxy-3-polyprenylbenzoate <=> 2-Polyprenylphenol. 2-Polyprenylphenol + CO2 <=> 4-Hydroxy-3-polyprenylbenzoate (R04985, EC 4.1.1.98). Catalysed by 4-hydroxy-3-polyprenylbenzoate decarboxylase: ubiD (BTURN675_623); flavin prenyltransferase: ubiX (BTURN675_366).
(4) 2-Polyprenylphenol <=> 2-Polyprenyl-6-hydroxyphenol. 2-Polyprenylphenol + NADPH + H+ + Oxygen <=> 2-Polyprenyl-6-hydroxyphenol + NADP+ + H2O (R08768, EC 1.14.13.240). Catalysed by 2-polyprenylphenol 6-hydroxylase: visC (BTURN675_250).
(5) 2-Polyprenyl-6-hydroxyphenol <=> 2-Polyprenyl-6-methoxyphenol. 2-Polyprenyl-6-hydroxyphenol + S-Adenosyl-L-methionine <=> 2-Polyprenyl-6-methoxyphenol + S-Adenosyl-L-homocysteine (R08769, EC 2.1.1.222). Catalysed by 2-polyprenyl-6-hydroxyphenyl methylase / 3-demethylubiquinone-9 3-methyltransferase: ubiG (BTURN675_471).
(6) 2-Polyprenyl-6-methoxyphenol <=> 2-Methoxy-6-all-trans-polyprenyl-1,4-benzoquinol. 2-Polyprenyl-6-methoxyphenol + Oxygen <=> 2-Methoxy-6-all-trans-polyprenyl-1,4-benzoquinol + H2O (R12658, EC 1.14.13.-). Catalysed by 2-octaprenyl-6-methoxyphenol hydroxylase: ubiH (BTURN675_249).
(7) 2-Methoxy-6-all-trans-polyprenyl-1,4-benzoquinol <=> 5-Methoxy-2-methyl-3-(all-trans-polyprenyl)benzene-1,4-diol. S-Adenosyl-L-methionine + 2-Methoxy-6-all-trans-polyprenyl-1,4-benzoquinol <=> S-Adenosyl-L-homocysteine + 5-Methoxy-2-methyl-3-(all-trans-polyprenyl)benzene-1,4-diol (R09737, EC 2.1.1.201). Catalysed by demethylmenaquinone methyltransferase / 2-methoxy-6-polyprenyl-1,4-benzoquinol methylase: ubiE (BTURN675_625).
(8) 5-Methoxy-2-methyl-3-(all-trans-polyprenyl)benzene-1,4-diol <=> 3-Demethylubiquinol. 5-Methoxy-2-methyl-3-(all-trans-polyprenyl)benzene-1,4-diol + Reduced acceptor + Oxygen <=> 3-Demethylubiquinol + Acceptor + H2O (R12067, EC 1.14.99.60). Catalysed by 3-demethoxyubiquinol 3-hydroxylase: ubiF (BTURN675_309).
(9) 3-Demethylubiquinol <=> Ubiquinol. S-Adenosyl-L-methionine + 3-Demethylubiquinol <=> S-Adenosyl-L-homocysteine + Ubiquinol (R12657, EC 2.1.1.64). Catalysed by 2-polyprenyl-6-hydroxyphenyl methylase / 3-demethylubiquinone-9 3-methyltransferase: ubiG.

## Lysine biosynthesis, DAP aminotransferase pathway, aspartate => lysine (module M00527, partly present)
(1) L-Aspartate <=> 4-Phospho-L-aspartate. Reaction R00480 (thrA), as in step 1 of module M00018.
(2) 4-Phospho-L-aspartate <=> L-Aspartate 4-semialdehyde. Reaction R02291 (asd), as in step 2 of module M00018.
(3) L-Aspartate 4-semialdehyde <=> (2S,4S)-4-Hydroxy-2,3,4,5-tetrahydrodipicolinate. L-Aspartate 4-semialdehyde + Pyruvate <=> (2S,4S)-4-Hydroxy-2,3,4,5-tetrahydrodipicolinate + H2O (R10147, EC 4.3.3.7). Catalysed by 4-hydroxy-tetrahydrodipicolinate synthase: dapA (BTURN675_515).
(4) (2S,4S)-4-Hydroxy-2,3,4,5-tetrahydrodipicolinate <=> 2,3,4,5-Tetrahydrodipicolinate. 2,3,4,5-Tetrahydrodipicolinate + NAD+ + H2O <=> (2S,4S)-4-Hydroxy-2,3,4,5-tetrahydrodipicolinate + NADH + H+ (R04198, EC 1.17.1.8). Catalysed by 4-hydroxy-tetrahydrodipicolinate reductase: dapB (BTURN675_115). Alternatively: 2,3,4,5-Tetrahydrodipicolinate + NADP+ + H2O <=> (2S,4S)-4-Hydroxy-2,3,4,5-tetrahydrodipicolinate + NADPH + H+ (R04199, EC 1.17.1.8). Catalysed by 4-hydroxy-tetrahydrodipicolinate reductase: dapB.
(5) 2,3,4,5-Tetrahydrodipicolinate <=> LL-2,6-Diaminoheptanedioate. Reaction R07613. No gene is listed for this step.
(6) LL-2,6-Diaminoheptanedioate <=> meso-2,6-Diaminoheptanedioate (R02735, EC 5.1.1.7). Catalysed by diaminopimelate epimerase: dapF (BTURN675_578).
(7) meso-2,6-Diaminoheptanedioate <=> L-Lysine. meso-2,6-Diaminoheptanedioate <=> L-Lysine + CO2 (R00451, EC 4.1.1.20). Catalysed by diaminopimelate decarboxylase: lysA (BTURN675_254).

## Siroheme biosynthesis, glutamyl-tRNA => siroheme (module M00846, partly present)
(1) L-Glutamyl-tRNA(Glu) <=> (S)-4-Amino-5-oxopentanoate. Reaction R04109. No gene is listed for this step.
(2) (S)-4-Amino-5-oxopentanoate <=> 5-Aminolevulinate. Reaction R02272. No gene is listed for this step.
(3) 5-Aminolevulinate <=> Porphobilinogen. Reaction R00036. No gene is listed for this step.
(4) Porphobilinogen <=> Hydroxymethylbilane. 4 Porphobilinogen + H2O <=> Hydroxymethylbilane + 4 Ammonia (R00084, EC 2.5.1.61). Catalysed by hydroxymethylbilane synthase: hemC (BTURN675_579).
(5) Hydroxymethylbilane <=> Uroporphyrinogen III. Hydroxymethylbilane <=> Uroporphyrinogen III + H2O (R03165, EC 4.2.1.75). Catalysed by uroporphyrinogen-III synthase: hemD (BTURN675_580).
(6) Uroporphyrinogen III <=> Precorrin 2. 2 S-Adenosyl-L-methionine + Uroporphyrinogen III <=> 2 S-Adenosyl-L-homocysteine + Precorrin 2 (R03194, EC 2.1.1.107). Catalysed by uroporphyrin-III C-methyltransferase / precorrin-2 dehydrogenase / sirohydrochlorin ferrochelatase: cysG (BTURN675_156).
(7) Precorrin 2 <=> Sirohydrochlorin. Precorrin 2 + NAD+ <=> Sirohydrochlorin + NADH + H+ (R03947, EC 1.3.1.76). Catalysed by uroporphyrin-III C-methyltransferase / precorrin-2 dehydrogenase / sirohydrochlorin ferrochelatase: cysG.
(8) Sirohydrochlorin <=> Siroheme. Siroheme + 2 H+ <=> Fe2+ + Sirohydrochlorin (R02864, EC 4.99.1.4). Catalysed by uroporphyrin-III C-methyltransferase / precorrin-2 dehydrogenase / sirohydrochlorin ferrochelatase: cysG.

## Phenylalanine biosynthesis, chorismate => phenylpyruvate => phenylalanine (module M00024, partly present)
(1) Chorismate <=> Prephenate (R01715, EC 5.4.99.5). Catalysed by chorismate mutase / prephenate dehydratase: pheA (BTURN675_174); chorismate mutase / prephenate dehydrogenase: tyrA (BTURN675_173).
(2) Prephenate <=> Phenylpyruvate. Prephenate <=> Phenylpyruvate + H2O + CO2 (R01373, EC 4.2.1.51). Catalysed by chorismate mutase / prephenate dehydratase: pheA.
(3) Phenylpyruvate <=> L-Phenylalanine. L-Phenylalanine + 2-Oxoglutarate <=> Phenylpyruvate + L-Glutamate (R00694, EC 2.6.1.1, 2.6.1.9). Catalysed by aspartate aminotransferase: aspC (BTURN675_412); histidinol-phosphate aminotransferase: hisC.

## Ornithine-ammonia cycle (module M00978, partly present)
(1) Ammonia <=> L-Glutamine. ATP + L-Glutamate + Ammonia <=> ADP + Orthophosphate + L-Glutamine (R00253, EC 6.3.1.2). Catalysed by glutamine synthetase: glnA (BTURN675_619).
(2) L-Glutamine <=> Carbamoyl phosphate. 2 ATP + L-Glutamine + HCO3- + H2O <=> 2 ADP + Orthophosphate + L-Glutamate + Carbamoyl phosphate (R00575, EC 6.3.5.5). Catalysed by carbamoyl-phosphate synthase large subunit: carB (BTURN675_117); carbamoyl-phosphate synthase small subunit: carA (BTURN675_116).
(3) Carbamoyl phosphate <=> L-Citrulline. Carbamoyl phosphate + L-Ornithine <=> Orthophosphate + L-Citrulline (R01398, EC 2.1.3.3). Catalysed by ornithine carbamoyltransferase: argI (BTURN675_033).
(4) L-Citrulline <=> N-(L-Arginino)succinate. Reaction R01954. No gene is listed for this step.
(5) N-(L-Arginino)succinate <=> L-Arginine. Reaction R01086. No gene is listed for this step.
(6) L-Arginine <=> CO2 + Ammonia. Reaction R13308. No gene is listed for this step.

## Further reactions
* trans-Anhydromevalonate 5-phosphate <=> Isopentenyl phosphate. trans-Anhydromevalonate 5-phosphate <=> Isopentenyl phosphate + CO2 (R12895, EC 4.1.1.126). Catalysed by flavin prenyltransferase: ubiX.
* L-Glutamate <=> L-Glutamyl-tRNA(Glu). tRNA(Glu) + L-Glutamate + ATP <=> L-Glutamyl-tRNA(Glu) + Diphosphate + AMP (R05578, EC 6.1.1.17). Catalysed by glutamyl-tRNA synthetase: gltX (BTURN675_500).
* Glycine <=> L-Serine. 5,10-Methylenetetrahydrofolate + Glycine + H2O <=> Tetrahydrofolate + L-Serine (R00945, EC 2.1.2.1). Catalysed by glycine hydroxymethyltransferase: glyA (BTURN675_534).
* Glycine <=> Ammonia. Glycine + Tetrahydrofolate + NAD+ <=> 5,10-Methylenetetrahydrofolate + Ammonia + CO2 + NADH + H+ (R01221, EC 1.4.1.27). Catalysed by dihydrolipoyl dehydrogenase: lpdA (BTURN675_146).
* 5-Amino-6-(5'-phospho-D-ribitylamino)uracil <=> 5-Amino-6-(1-D-ribitylamino)uracil. 5-Amino-6-(5'-phospho-D-ribitylamino)uracil + H2O <=> 5-Amino-6-(1-D-ribitylamino)uracil + Orthophosphate (R07280, EC 3.1.3.104). Catalysed by FMN hydrolase / 5-amino-6-(5-phospho-D-ribitylamino)uracil phosphatase: yigB (BTURN675_577).
* Riboflavin <=> FMN. ATP + Riboflavin <=> ADP + FMN (R00549, EC 2.7.1.26). Catalysed by riboflavin kinase / FMN adenylyltransferase: ribF (BTURN675_112).
* FMN <=> FAD. ATP + FMN <=> Diphosphate + FAD (R00161, EC 2.7.7.2). Catalysed by riboflavin kinase / FMN adenylyltransferase: ribF.
* Demethylmenaquinol <=> Menaquinol. Demethylmenaquinol + S-Adenosyl-L-methionine <=> Menaquinol + S-Adenosyl-L-homocysteine (R09736, EC 2.1.1.163). Catalysed by demethylmenaquinone methyltransferase / 2-methoxy-6-polyprenyl-1,4-benzoquinol methylase: ubiE.
* D-Glyceraldehyde 3-phosphate + Pyruvate <=> 1-Deoxy-D-xylulose 5-phosphate. Pyruvate + D-Glyceraldehyde 3-phosphate <=> 1-Deoxy-D-xylulose 5-phosphate + CO2 (R05636, EC 2.2.1.7). Catalysed by 1-deoxy-D-xylulose-5-phosphate synthase: dxs (BTURN675_227).
